Lactobacillus helveticus CIRM-BIA 104 (Tjmoutinho/Lactobacillus): Thiamine metabolism
Organism: Lactobacillus helveticus
6 reactions and 7 genes.
The model file names no subsystems; reactions are grouped by the subsystem or pathway that their identifiers have in BiGG, VMH, KEGG or MetaCyc, so a group may be only a fragment of its pathway.

1. ATP:thiamine diphosphotransferase (rxn00440_c), EC 2.7.6.2
   ATP + Thiamin <=> AMP + TPP + H+  (cytosol)
   Genes: 1226333_._3_._peg_._1354

2. ATP:thiamin-phosphate phosphotransferase (rxn00438_c), EC 2.7.4.16
   ATP + H+ + Thiamine phosphate <=> ADP + TPP  (cytosol)
   Genes: 1226333_._3_._peg_._555

3. Thiamin hydrolase (rxn01537_c), EC 3.5.99.2
   H2O + Thiamin => H+ + Toxopyrimidine + 4-Methyl-5--2-hydroxyethyl-thiazole  (cytosol)
   Genes: 1226333_._3_._peg_._2043

4. ATP:4-amino-5-hydroxymethyl-2-methylpyrimidine 5-phosphotransferase (rxn02484_c), EC 2.7.1.49
   ATP + Toxopyrimidine <=> ADP + H+ + 4-Amino-5-phosphomethyl-2-methylpyrimidine  (cytosol)
   Genes: 1226333_._3_._peg_._886

5. ATP:4-amino-2-methyl-5-phosphomethylpyrimidine phosphotransferase (rxn03108_c), EC 2.7.4.7
   ATP + H+ + 4-Amino-5-phosphomethyl-2-methylpyrimidine <=> ADP + 4-Amino-2-methyl-5-diphosphomethylpyrimidine  (cytosol)
   Genes: 1226333_._3_._peg_._886

6. 1-Deoxy-D-xylulose-5-phosphate pyruvate-lyase (carboxylating) (rxn03909_c), EC 2.2.1.7
   Pyruvate + H+ + Glyceraldehyde3-phosphate => CO2 + 1-deoxy-D-xylulose5-phosphate  (cytosol)
   Genes: 1226333_._3_._peg_._245 or 1226333_._3_._peg_._246 or 1226333_._3_._peg_._247

Genes: 1226333_._3_._peg_._886, 1226333_._3_._peg_._1354, 1226333_._3_._peg_._2043, 1226333_._3_._peg_._245, 1226333_._3_._peg_._246, 1226333_._3_._peg_._247, 1226333_._3_._peg_._555